Organism: Pseudomonas stutzeri DSM 4166
Category: Metabolite Pathway / Metabolic
Propagated by homology from SMP0000807

Description:
Fructose metabolism begins with the transport of beta-D-glucose 6-phosphate through a glucose PTS permease. This compound is isomerized by a glucose-6-phosphate isomerase resulting in fructose 6-phosphate. This compound can be phosphorylated by two different enzymes: a pyridoxal phosphatase/fructose 1,6-bisphosphatase or an ATP-driven 6-phosphofructokinase-1, resulting in fructose 1,6-biphosphate. This compound can either react with a fructose bisphosphate aldolase class 1 resulting in D-glyceraldehyde 3-phosphate and dihydroxyacetone phosphate or through a fructose biphosphate aldolase class 2 resulting in D-glyceraldehyde 3-phosphate. This compound can then either react in a reversible triosephosphate isomerase resulting in dihydroxyacetone phosphate or react with a phosphate through an NAD-dependent glyceraldehyde 3-phosphate dehydrogenase resulting in glyceric acid 1,3-biphosphate. This compound is dephosphorylated by a phosphoglycerate kinase resulting in 3-phosphoglyceric acid. This compound, in turn, can either react with a 2,3-bisphosphoglycerate-independent phosphoglycerate mutase or a 2,3-bisphosphoglycerate-independent phosphoglycerate mutase resulting in 2-phospho-D-glyceric acid. This compound interacts with an enolase resulting in a phosphoenolpyruvic acid and water. Phosphoenolpyruvic acid can react either through an AMP-driven phosphoenoylpyruvate synthase or an ADP-driven pyruvate kinase protein complex resulting in pyruvic acid. The pyruvic acid reacts with CoA through an NAD-driven pyruvate dehydrogenase complex resulting in carbon dioxide and an acetyl-CoA which gets incorporated into the TCA cycle pathway.

Pathway: Glycolysis and Pyruvate Dehydrogenase (SMP0646094)